AGORA2 Staphylococcus aureus subsp aureus COL: Pyrimidine synthesis
Organism: Staphylococcus aureus subsp aureus COL
23 reactions and 14 genes.

reaction | equation | compartment | EC | gene rule | PMID
Carbamoyl-Phosphate Synthase (Glutamine-Hydrolysing) | 2 ATP + L-glutamine + H2O + Bicarbonate -> 2 ADP + Carbamoyl phosphate + L-glutamate + 2 H+ + phosphate | cytosol | 6.3.5.5 | 93062.4.1642_4.peg or 93062.4.1643_1.peg | -
aspartate carbamoyltransferase | L-aspartate + Carbamoyl phosphate -> N-Carbamoyl-L-aspartate + H+ + phosphate | cytosol | 2.1.3.2 | 93062.4.1640_5.peg | -
Dihydroorotase | (S)-dihydroorotate + H2O <-> N-Carbamoyl-L-aspartate + H+ | cytosol | 3.5.2.3 | 93062.4.1641_6.peg | -
CTP Synthase (Glutamine) | ATP + L-glutamine + H2O + UTP -> ADP + CTP + L-glutamate + 2 H+ + phosphate | cytosol | 6.3.4.2 | 93062.4.2125_19.peg | -
dihydoorotic acid dehydrogenase (quinone8) | (S)-dihydroorotate + Ubiquinone-8 -> Orotate + Ubiquinol-8 | cytosol | 1.3.5.2 | 93062.4.1917_7.peg | -
Orotidine-5-phosphate pyrophosphate phosphoribosyltransferase | Orotate + 5-Phospho-alpha-D-ribose 1-diphosphate -> Orotidine 5-phosphate + Diphosphate | cytosol | 2.4.2.10 | 93062.4.1645_13.peg | -
Orotidine-5-Phosphate Decarboxylase | H+ + Orotidine 5-phosphate -> CO2 + UMP | cytosol | 4.1.1.23 | 93062.4.1644_14.peg | -
dihydroorotic acid (menaquinone-8) | (S)-dihydroorotate + Menaquinone 8 -> Menaquinol 8 + Orotate | cytosol | 1.3.5.2 | 93062.4.1917_7.peg | -
Uridine Kinase (ATP:Uridine) | ATP + Uridine -> ADP + H+ + UMP | cytosol | 2.7.1.213, 2.7.1.48 | SACOL_RS08500 | -
cytidine kinase (dCTP:Cytidine) | Cytidine + dCTP -> CMP + dCDP + H+ | cytosol | 2.7.1.48 | SACOL_RS08500 | -
cytidine kinase (dUTP:Cytidine) | Cytidine + dUTP -> CMP + dUDP + H+ | cytosol | 2.7.1.48 | SACOL_RS08500 | -
cytidine kinase (dATP:Cytidine) | Cytidine + dATP -> CMP + dADP + H+ | cytosol | 2.7.1.48 | SACOL_RS08500 | -
cytidine kinase (dGTP:Cytidine) | Cytidine + dGTP -> CMP + dGDP + H+ | cytosol | 2.7.1.48 | SACOL_RS08500 | -
cytidine kinase (dTTP:Cytidine) | Cytidine + dTTP -> CMP + dTDP + H+ | cytosol | 2.7.1.48 | SACOL_RS08500 | -
uridine kinase (GTP:Uridine) | GTP + Uridine -> GDP + H+ + UMP | cytosol | 2.7.1.48 | SACOL_RS08500 | -
uridine kinase (ITP:Uridine) | ITP(3-) + Uridine -> H+ + IDP(3-) + UMP | cytosol | 2.7.1.48 | SACOL_RS08500 | -
uridine kinase (UTP:Uridine) | Uridine + UTP -> H+ + UDP + UMP | cytosol | 2.7.1.48 | SACOL_RS08500 | -
uridine kinase (dCTP:Uridine) | dCTP + Uridine -> dCDP + H+ + UMP | cytosol | 2.7.1.48 | SACOL_RS08500 | -
uridine kinase (dUTP:Uridine) | dUTP + Uridine -> dUDP + H+ + UMP | cytosol | 2.7.1.48 | SACOL_RS08500 | -
uridine kinase (dATP:Uridine) | dATP + Uridine -> dADP + H+ + UMP | cytosol | 2.7.1.48 | SACOL_RS08500 | -
uridine kinase (dGTP:Uridine) | dGTP + Uridine -> dGDP + H+ + UMP | cytosol | 2.7.1.48 | SACOL_RS08500 | -
uridine kinase (dTTP:Uridine) | dTTP + Uridine -> dTDP + H+ + UMP | cytosol | 2.7.1.48 | SACOL_RS08500 | -
yUMP synthetase | alpha-D-Ribose 5-phosphate + uracil <-> H2O + Pseudouridine 5-phosphate | cytosol | 4.2.1.70 | (SACOL_RS06585 and SACOL_RS11625) or (SACOL_RS09240 and unknown gene and SACOL_RS06195 and unknown genes and SACOL_RS07830) | -